AGORA 1.03 Enterobacteriaceae bacterium 9_2_54FAA: Glyoxylate and dicarboxylate metabolism
Organism: Enterobacteriaceae bacterium 9_2_54FAA
13 reactions and 22 genes.

- Formate + Nicotinamide adenine dinucleotide => carbon dioxide + Nicotinamide adenine dinucleotide - reduced in the cytosol. Formate Dehydrogenase (EC 1.2.1.2), encoded by (469613.3.peg.1836 and 469613.3.peg.1837) or (469613.3.peg.3117 and 469613.3.peg.3118 and 469613.3.peg.3119 and 469613.3.peg.3120 and 469613.3.peg.3121) or (469613.3.peg.3940 and 469613.3.peg.3941 and 469613.3.peg.3942 and 469613.3.peg.3943 and 469613.3.peg.3944 and 469613.3.peg.3945).
- glycolaldehyde + Water + Nicotinamide adenine dinucleotide => glycolate + 2 proton + Nicotinamide adenine dinucleotide - reduced in the cytosol. Glycolaldehyde Dehydrogenase (EC 1.2.1.21), no gene assigned.
- glycolate + Nicotinamide adenine dinucleotide <=> glyoxylate + proton + Nicotinamide adenine dinucleotide - reduced in the cytosol. Glycolate dehydrogenase (NAD), no gene assigned.
- 2 glyoxylate + proton => 2-Hydroxy-3-oxopropanoate + carbon dioxide in the cytosol. glyoxalate carboligase (EC 4.1.1.47), no gene assigned.
- 2-Hydroxy-3-oxopropanoate + proton + Nicotinamide adenine dinucleotide - reduced <=> D-glycerate + Nicotinamide adenine dinucleotide in the cytosol. tartronate semialdehyde reductase (EC 1.1.1, 1.1.1.60), encoded by 469613.3.peg.3410 and 469613.3.peg.4051.
- 2-Hydroxy-3-oxopropanoate + proton + Nicotinamide adenine dinucleotide phosphate - reduced => D-glycerate + Nicotinamide adenine dinucleotide phosphate in the cytosol. tartronate semialdehyde reductase, NADP, encoded by 469613.3.peg.3410 and 469613.3.peg.4051.
- glyoxylate + Water + Nicotinamide adenine dinucleotide => 2 proton + Nicotinamide adenine dinucleotide - reduced + oxalate(2-) in the cytosol. Glyoxylate Oxidase, encoded by 469613.3.peg.3551.
- Coenzyme A + proton + (S)-malate(2-) <=> Acetyl-CoA + glyoxylate + Water in the cytosol. Glyoxylate synthase, reversible, encoded by 469613.3.peg.3638.
- glyoxylate + proton + Nicotinamide adenine dinucleotide - reduced => glycolate + Nicotinamide adenine dinucleotide in the cytosol. Glycolate dehydrogenase (NAD) (EC 1.1.1.26, 1.1.1.29, 1.1.1.79), encoded by 469613.3.peg.1872.
- glyoxylate + proton + Nicotinamide adenine dinucleotide phosphate - reduced => glycolate + Nicotinamide adenine dinucleotide phosphate in the cytosol. Glycolate Dehydrogenase (NADP) (EC 1.1.1.79), encoded by 469613.3.peg.1872.
- proton + (S)-lactaldehyde + Nicotinamide adenine dinucleotide - reduced <=> (S)-propane-1,2-diol + Nicotinamide adenine dinucleotide in the cytosol. lacaldehyde reductase (S-propane-1,2-diol forming) (EC 1.1.1.77), encoded by 469613.3.peg.2801.
- 2-phosphonatoglycolate(3-) + Water => glycolate + hydrogenphosphate in the cytosol. Phosphoglycolate Phosphatase (EC 3.1.3.18), encoded by 469613.3.peg.3733.
- L-tartrate => Water + Oxaloacetate in the cytosol. L(+)-tartrate dehydratase (EC 4.2.1.32), encoded by 469613.3.peg.3466 and 469613.3.peg.3467.